Pathway: Propanoate metabolism - Campylobacter jejuni subsp. jejuni 00-6200
KEGG pathway cjw00640
Organism: Campylobacter jejuni subsp. jejuni 00-6200 (Prokaryotes > Bacteria > Campylobacterota > Campylobacter)
Derived from the reference map by orthology, which does not show that the pathway is active here.
Class: Metabolism > Carbohydrate metabolism

Reactions:
* (Z)-But-2-ene-1,2,3-tricarboxylate <=> (2S,3R)-3-Hydroxybutane-1,2,3-tricarboxylate. (2S,3R)-3-Hydroxybutane-1,2,3-tricarboxylate <=> (Z)-But-2-ene-1,2,3-tricarboxylate + H2O (R04425, EC 4.2.1.99). Catalysed by aconitate hydratase 2 / 2-methylisocitrate dehydratase: PJ18_04115.
* Propanoyl-CoA <=> Propionyladenylate. Propionyladenylate + CoA <=> AMP + Propanoyl-CoA (R00926, EC 6.2.1.1). Catalysed by acetyl-CoA synthetase: PJ18_07790.
* Propionyladenylate <=> Propanoate. ATP + Propanoate <=> Diphosphate + Propionyladenylate (R01354, EC 6.2.1.1). Catalysed by acetyl-CoA synthetase: PJ18_07790.
* Propanoyl phosphate <=> Propanoyl-CoA. Propanoyl-CoA + Orthophosphate <=> Propanoyl phosphate + CoA (R00921, EC 2.3.1.8). Catalysed by phosphate acetyltransferase: PJ18_03400.
* Propanoate <=> Propanoyl phosphate. ATP + Propanoate <=> ADP + Propanoyl phosphate (R01353, EC 2.7.2.1). Catalysed by acetate kinase: PJ18_03405.
* Acetyl-CoA => Malonyl-CoA. ATP + Acetyl-CoA + HCO3- <=> ADP + Orthophosphate + Malonyl-CoA (R00742, EC 6.4.1.2). Catalysed by acetyl-CoA carboxylase, biotin carboxylase subunit: PJ18_06650; acetyl-CoA carboxylase carboxyl transferase subunit alpha: PJ18_02190; acetyl-CoA carboxylase carboxyl transferase subunit beta: PJ18_00645; acetyl-CoA carboxylase biotin carboxyl carrier protein: PJ18_06655.
* Succinate <=> Succinyl-CoA. ATP + Succinate + CoA <=> ADP + Orthophosphate + Succinyl-CoA (R00405, EC 6.2.1.5). Catalysed by succinyl-CoA synthetase alpha subunit: PJ18_02655; succinyl-CoA synthetase beta subunit: sucC (PJ18_02650).
* 2-Hydroxybutanoic acid <=> 2-Oxobutanoate. 2-Hydroxybutanoic acid + NAD+ <=> 2-Oxobutanoate + NADH + H+ (R01000, EC 1.1.1.27). Catalysed by L-lactate dehydrogenase: PJ18_05765.

Compounds on the reference map, across all species:
Acetyl-CoA; Oxaloacetate; Succinate; Thiamin diphosphate; Malonyl-CoA; Succinyl-CoA; beta-Alanine; Propanoyl-CoA; 2-Oxobutanoate; Glycerone phosphate; Propanoate; (S)-Lactate; 3-Oxopropanoate; (S)-Lactaldehyde; Propanal; Acrylic acid; Methylglyoxal; Propane-1,2-diol; (S)-Methylmalonyl-CoA; Propynoate; Lactoyl-CoA; Propenoyl-CoA; 3-Hydroxypropanoate; (R)-Methylmalonyl-CoA; Methylmalonate; 2-Methylcitrate; beta-Alanyl-CoA; Propanoyl phosphate; (Z)-But-2-ene-1,2,3-tricarboxylate; (2S,3R)-3-Hydroxybutane-1,2,3-tricarboxylate; Hydroxyacetone; 3-Hydroxypropionyl-CoA; Propane-1-ol; Propionyladenylate; 2-Hydroxybutanoic acid; 3-Oxopropionyl-CoA; (S)-Methylmalonate semialdehyde; Enzyme N6-(lipoyl)lysine; Enzyme N6-(dihydrolipoyl)lysine; 2-(alpha-Hydroxypropyl)thiamine diphosphate; Enzyme N6-(S-propyldihydrolipoyl)lysine; 2-Methyl-trans-aconitate

Related pathways:
* Glycolysis / Gluconeogenesis; Citrate cycle (TCA cycle); Glycine, serine and threonine metabolism; Cysteine and methionine metabolism; Valine, leucine and isoleucine degradation; beta-Alanine metabolism; Pyruvate metabolism; C5-Branched dibasic acid metabolism; Pantothenate and CoA biosynthesis
